Metabolic pathways - Synechocystis sp. LKSZ1 (part 3 of 3)
KEGG pathway syns01100
Organism: Synechocystis sp. LKSZ1 (Prokaryotes > Bacteria > Cyanobacteriota > Synechocystis)
Derived from the reference map by orthology, which does not show that the pathway is active here.
Only part of this genome's gene assignments is listed here.

[Further reactions]
- Phenylpyruvate <=> L-Phenylalanine. L-Phenylalanine + 2-Oxoglutarate <=> Phenylpyruvate + L-Glutamate (R00694, EC 2.6.1.1, 2.6.1.9). Catalysed by aspartate aminotransferase: aspC_2; histidinol-phosphate aminotransferase: hisC_1.
- L-Arogenate <=> L-Tyrosine. L-Arogenate + NADP+ <=> L-Tyrosine + CO2 + NADPH + H+ (R00733, EC 1.3.1.78). Catalysed by arogenate dehydrogenase (NADP+): OLK001_10990.
- Phosphatidate <=> CDP-diacylglycerol. CTP + Phosphatidate <=> Diphosphate + CDP-diacylglycerol (R01799, EC 2.7.7.41). Catalysed by phosphatidate cytidylyltransferase: cdsA (OLK001_24410).
- O-Acetyl-L-serine + Hydrogen sulfide <=> L-Cysteine. O-Acetyl-L-serine + Hydrogen sulfide <=> L-Cysteine + Acetate (R00897, EC 2.5.1.47). Catalysed by cysteine synthase: OLK001_11300, cysK (OLK001_27650).
- Nitrate <=> Nitrite. Nitrite + H2O + 2 Oxidized ferredoxin <=> Nitrate + 2 Reduced ferredoxin (R00791, EC 1.7.7.2). Catalysed by ferredoxin-nitrate reductase: narB (OLK001_10600).
- Starch <=> D-Glucose 1-phosphate. Starch + Orthophosphate <=> Amylose + D-Glucose 1-phosphate (R02111, EC 2.4.1.1). Catalysed by glycogen phosphorylase: OLK001_24430.
- GDP-4-dehydro-6-deoxy-D-mannose <=> GDP-L-fucose. GDP-L-fucose + NADP+ <=> GDP-4-dehydro-6-deoxy-D-mannose + NADPH + H+ (R05692, EC 1.1.1.271). Catalysed by GDP-L-fucose synthase: wcaG (OLK001_22990).
- Hexadecanoic acid <=> Palmitoyl-CoA. ATP + Hexadecanoic acid + CoA <=> AMP + Palmitoyl-CoA + Diphosphate (R01280, EC 6.2.1.3). Catalysed by long-chain-fatty-acid---CoA ligase: fadD (OLK001_27700).
- Ubiquinone + NADH + H+ => Ubiquinol + NAD+. Ubiquinone + NADH + H+ + 4 H+ <=> Ubiquinol + NAD+ + 4 H+ (R11945, EC 7.1.1.2). Catalysed by NAD(P)H-quinone oxidoreductase subunit 1: ndhA (OLK001_32050); NAD(P)H-quinone oxidoreductase subunit 3: ndhC (OLK001_29220); NAD(P)H-quinone oxidoreductase subunit 4: ndhD4 (OLK001_05110), ndhD3 (OLK001_12790), ndhD2 (OLK001_17610), ndhD1 (OLK001_23740); NAD(P)H-quinone oxidoreductase subunit 4L: ndhE (OLK001_32020); NAD(P)H-quinone oxidoreductase subunit 5: ndhF4 (OLK001_05120), ndhF3 (OLK001_12780), ndhF1 (OLK001_23250); NAD(P)H-quinone oxidoreductase subunit 6: ndhG (OLK001_32030); NAD(P)H-quinone oxidoreductase subunit H: ndhH (OLK001_31020); NAD(P)H-quinone oxidoreductase subunit I: ndhI (OLK001_32040); NAD(P)H-quinone oxidoreductase subunit J: ndhJ (OLK001_29240); NAD(P)H-quinone oxidoreductase subunit K: ndhK (OLK001_29230); NAD(P)H-quinone oxidoreductase subunit M: OLK001_00640.
- Plastoquinone + H2O => Plastoquinol + Oxygen. 2 H2O + 2 Plastoquinone + 4 hn <=> Oxygen + 2 Plastoquinol (R09503, EC 1.10.3.9). Catalysed by photosystem II P680 reaction center D1 protein: psbA3_1 (OLK001_24580), psbA1 (OLK001_25660), psbA3_2 (OLK001_31660); photosystem II P680 reaction center D2 protein: psbD_1 (OLK001_19760), psbD_2 (OLK001_28250).
- Reduced plastocyanin + Oxidized ferredoxin => Oxidized plastocyanin + Reduced ferredoxin. Reduced plastocyanin + Oxidized ferredoxin + hn <=> Oxidized plastocyanin + Reduced ferredoxin (R09542, EC 1.97.1.12). Catalysed by photosystem I P700 chlorophyll a apoprotein A1: psaA (OLK001_07400); photosystem I P700 chlorophyll a apoprotein A2: psaB (OLK001_07390).
- 3-Oxostearoyl-[acp] <=> (3R)-3-Hydroxyoctadecanoyl-[acyl-carrier protein]. 3-Oxostearoyl-[acp] + NADPH + H+ <=> (3R)-3-Hydroxyoctadecanoyl-[acyl-carrier protein] + NADP+ (R07763, EC 1.1.1.100). Catalysed by 3-oxoacyl-[acyl-carrier protein] reductase: OLK001_23830.
- (2E)-Octadecenoyl-[acp] <=> Octadecanoyl-[acyl-carrier protein]. (2E)-Octadecenoyl-[acp] + NADH + H+ <=> Octadecanoyl-[acyl-carrier protein] + NAD+ (R07765, EC 1.3.1.9). Catalysed by enoyl-[acyl-carrier protein] reductase I: OLK001_20880.
- Propanoyl-CoA <=> Propanoyl phosphate. Propanoyl-CoA + Orthophosphate <=> Propanoyl phosphate + CoA (R00921, EC 2.3.1.8). Catalysed by phosphate acetyltransferase: OLK001_28630.
- L-Glutamate <=> L-Glutamine. L-Glutamine + H2O <=> L-Glutamate + Ammonia (R00256, EC 3.5.1.2, 6.3.5.5). Catalysed by glutaminase: OLK001_01260; carbamoyl-phosphate synthase large subunit: pyrA; phosphoribosylformylglycinamidine synthase subunit PurQ / glutaminase: purQ.
- 2-Oxoglutarate <=> L-Glutamate. 2 L-Glutamate + NADP+ <=> L-Glutamine + 2-Oxoglutarate + NADPH + H+ (R00114, EC 1.4.1.13). Catalysed by glutamate synthase (NADPH) small chain: gltD.
- L-Glutamate <=> (S)-1-Pyrroline-5-carboxylate. (S)-1-Pyrroline-5-carboxylate + NAD+ + 2 H2O <=> L-Glutamate + NADH + H+ (R00707, EC 1.2.1.88). Catalysed by RHH-type transcriptional regulator, proline utilization regulon repressor / proline dehydrogenase / delta 1-pyrroline-5-carboxylate dehydrogenase: putA.
- (4R)-4-Hydroxy-2-oxoglutarate <=> L-erythro-4-Hydroxyglutamate. L-erythro-4-Hydroxyglutamate + 2-Oxoglutarate <=> (4R)-4-Hydroxy-2-oxoglutarate + L-Glutamate (R05052, EC 2.6.1.1). Catalysed by aspartate aminotransferase: aspC_2.
- L-erythro-4-Hydroxyglutamate <=> L-1-Pyrroline-3-hydroxy-5-carboxylate. L-1-Pyrroline-3-hydroxy-5-carboxylate + NAD+ + 2 H2O <=> L-erythro-4-Hydroxyglutamate + NADH + H+ (R04444, EC 1.2.1.88). Catalysed by RHH-type transcriptional regulator, proline utilization regulon repressor / proline dehydrogenase / delta 1-pyrroline-5-carboxylate dehydrogenase: putA.
- L-erythro-4-Hydroxyglutamate <=> L-1-Pyrroline-3-hydroxy-5-carboxylate. L-1-Pyrroline-3-hydroxy-5-carboxylate + NADP+ + 2 H2O <=> L-erythro-4-Hydroxyglutamate + NADPH + H+ (R04445, EC 1.2.1.88). Catalysed by RHH-type transcriptional regulator, proline utilization regulon repressor / proline dehydrogenase / delta 1-pyrroline-5-carboxylate dehydrogenase: putA.
- L-erythro-4-Hydroxyglutamate <=> L-4-Hydroxyglutamate semialdehyde. L-erythro-4-Hydroxyglutamate + NADH + H+ <=> L-4-Hydroxyglutamate semialdehyde + NAD+ + H2O (R05051, EC 1.2.1.88). Catalysed by RHH-type transcriptional regulator, proline utilization regulon repressor / proline dehydrogenase / delta 1-pyrroline-5-carboxylate dehydrogenase: putA.
- Glyoxylate <=> Glycolate. Glycolate + Acceptor <=> Glyoxylate + Reduced acceptor (R00476, EC 1.1.99.14). Catalysed by glycolate dehydrogenase FAD-linked subunit: glcD; glycolate dehydrogenase FAD-binding subunit: glcE; glycolate dehydrogenase iron-sulfur subunit: OLK001_19630.
- alpha-Aminopropiononitrile <=> Alanine. alpha-Aminopropiononitrile + 2 H2O <=> Alanine + Ammonia (R03542, EC 3.5.5.1). Catalysed by nitrilase: OLK001_07980.
- gamma-Amino-gamma-cyanobutanoate <=> Glutamate. gamma-Amino-gamma-cyanobutanoate + 2 H2O <=> Glutamate + Ammonia (R01887, EC 3.5.5.1). Catalysed by nitrilase: OLK001_07980.
- L-Cysteate <=> 3-Sulfopyruvate. L-Cysteate + 2-Oxoglutarate <=> 3-Sulfopyruvate + L-Glutamate (R02433, EC 2.6.1.1). Catalysed by aspartate aminotransferase: aspC_2.
- 3-Sulfinylpyruvate <=> 3-Sulfino-L-alanine. 3-Sulfino-L-alanine + 2-Oxoglutarate <=> 3-Sulfinylpyruvate + L-Glutamate (R02619, EC 2.6.1.1). Catalysed by aspartate aminotransferase: aspC_2.
- Mercaptopyruvate <=> L-Cysteine. L-Cysteine + 2-Oxoglutarate <=> Mercaptopyruvate + Glutamate (R00896, EC 2.6.1.1). Catalysed by aspartate aminotransferase: aspC_2.
- Phosphoenolpyruvate <=> Pyruvate. Nucleoside triphosphate + Pyruvate <=> NDP + Phosphoenolpyruvate (R02320, EC 2.7.1.40). Catalysed by pyruvate kinase: OLK001_21300.
- Oxaloacetate <=> L-Aspartate. L-Aspartate + H2O + Oxygen <=> Oxaloacetate + Ammonia + Hydrogen peroxide (R00357, EC 1.4.3.16). Catalysed by L-aspartate oxidase: nadB.
- D-Glutamate <=> D-Glutamine. D-Glutamine + H2O <=> D-Glutamate + Ammonia (R01579, EC 3.5.1.2). Catalysed by glutaminase: OLK001_01260; phosphoribosylformylglycinamidine synthase subunit PurQ / glutaminase: purQ.
- L-Phenylalanine <=> 2-Phenylacetamide. L-Phenylalanine + Oxygen <=> 2-Phenylacetamide + CO2 (R00698, EC 1.11.1.21). Catalysed by catalase-peroxidase: katG (OLK001_25630).
- 4-Coumaryl alcohol <=> p-Hydroxyphenyl lignin (R04007, EC 1.11.1.21). Catalysed by catalase-peroxidase: katG.
- Coniferyl alcohol <=> Guaiacyl lignin (R02596, EC 1.11.1.21). Catalysed by catalase-peroxidase: katG.
- Sinapyl alcohol <=> Syringyl lignin (R03919, EC 1.11.1.21). Catalysed by catalase-peroxidase: katG.
- Guanosine 3'-diphosphate 5'-triphosphate <=> Guanosine 3',5'-bis(diphosphate). Guanosine 3'-diphosphate 5'-triphosphate + H2O <=> Guanosine 3',5'-bis(diphosphate) + Orthophosphate (R03409, EC 3.6.1.11, 3.6.1.40). Catalysed by exopolyphosphatase / guanosine-5'-triphosphate,3'-diphosphate pyrophosphatase: ppx (OLK001_03400).
- GDP <=> GTP. GTP + Pyruvate <=> GDP + Phosphoenolpyruvate (R00430, EC 2.7.1.40). Catalysed by pyruvate kinase: OLK001_21300.
- Guanine <=> GMP. GMP + Diphosphate <=> Guanine + 5-Phospho-alpha-D-ribose 1-diphosphate (R01229, EC 2.4.2.8). Catalysed by hypoxanthine phosphoribosyltransferase: gpt (OLK001_02170).
- Xanthine <=> Xanthosine 5'-phosphate. Xanthosine 5'-phosphate + Diphosphate <=> Xanthine + 5-Phospho-alpha-D-ribose 1-diphosphate (R02142, EC 2.4.2.8). Catalysed by hypoxanthine phosphoribosyltransferase: gpt.
- Xanthosine 5'-phosphate <=> Xanthosine. Xanthosine 5'-phosphate + H2O <=> Xanthosine + Orthophosphate (R02719, EC 3.1.3.5). Catalysed by 5'/3'-nucleotidase: OLK001_00660; 5'-nucleotidase / UDP-sugar diphosphatase: OLK001_11460.
- dGTP <=> Deoxyguanosine. dGTP + H2O <=> Deoxyguanosine + Triphosphate (R01856, EC 3.1.5.1). Catalysed by dGTPase: OLK001_24680.
- Deoxyguanosine <=> dGMP. dGMP + H2O <=> Deoxyguanosine + Orthophosphate (R01968, EC 3.1.3.5). Catalysed by 5'/3'-nucleotidase: OLK001_00660; 5'-nucleotidase / UDP-sugar diphosphatase: OLK001_11460.
- Tetrahydrofolate <=> 10-Formyltetrahydrofolate. 10-Formyltetrahydrofolate + H2O <=> Formate + Tetrahydrofolate (R00944, EC 3.5.1.10). Catalysed by formyltetrahydrofolate deformylase: purU (OLK001_32120).
- Tetrahydrofolate <=> 5,10-Methenyltetrahydrofolate. 5'-Phosphoribosylglycinamide + 5,10-Methenyltetrahydrofolate + H2O <=> 5'-Phosphoribosyl-N-formylglycinamide + Tetrahydrofolate (R04326, EC 2.1.2.2). Catalysed by phosphoribosylglycinamide formyltransferase 1: purN.
- dATP <=> dADP. dATP + Pyruvate <=> dADP + Phosphoenolpyruvate (R01138, EC 2.7.1.40). Catalysed by pyruvate kinase: OLK001_21300.
- dADP <=> dAMP. ATP + dAMP <=> ADP + dADP (R01547, EC 2.7.4.3). Catalysed by adenylate kinase: adk.
- dAMP <=> Deoxyadenosine. dAMP + H2O <=> Deoxyadenosine + Orthophosphate (R02088, EC 3.1.3.5). Catalysed by 5'/3'-nucleotidase: OLK001_00660; 5'-nucleotidase / UDP-sugar diphosphatase: OLK001_11460.
- Cob(I)yrinate a,c diamide <=> Adenosyl cobyrinate a,c diamide. Cob(I)yrinate a,c diamide + ATP <=> Adenosyl cobyrinate a,c diamide + Triphosphate (R05220, EC 2.5.1.17). Catalysed by cob(I)alamin adenosyltransferase: cobO.
- Phytyl diphosphate <=> Geranylgeranyl diphosphate. Geranylgeranyl diphosphate + 3 H+ + 3 NADPH <=> Phytyl diphosphate + 3 NADP+ (R02063, EC 1.3.1.83). Catalysed by geranylgeranyl diphosphate/geranylgeranyl-bacteriochlorophyllide a reductase: chlP (OLK001_04420).
- IMP <=> Hypoxanthine. IMP + Diphosphate <=> Hypoxanthine + 5-Phospho-alpha-D-ribose 1-diphosphate (R01132, EC 2.4.2.8). Catalysed by hypoxanthine phosphoribosyltransferase: gpt.
- Dimethylallyl diphosphate <=> tRNA containing 6-isopentenyladenosine. Dimethylallyl diphosphate + tRNA adenine <=> Diphosphate + tRNA containing 6-isopentenyladenosine (R01122, EC 2.5.1.75). Catalysed by tRNA dimethylallyltransferase: miaA (OLK001_00980).
- D-Fructose 1-phosphate <=> Glycerone phosphate. D-Fructose 1-phosphate <=> Glycerone phosphate + D-Glyceraldehyde (R02568, EC 4.1.2.13). Catalysed by fructose-bisphosphate aldolase, class II: fbaA.
- CMP <=> Cytidine. CMP + H2O <=> Cytidine + Orthophosphate (R00511, EC 3.1.3.5). Catalysed by 5'/3'-nucleotidase: OLK001_00660; 5'-nucleotidase / UDP-sugar diphosphatase: OLK001_11460.
- CDP <=> CMP. ATP + CMP <=> ADP + CDP (R00512, EC 2.7.4.25). Catalysed by pantoate ligase / CMP/dCMP kinase: panC.
- Cadaverine <=> 5-Aminopentanal. Cadaverine + H2O + Oxygen <=> 5-Aminopentanal + Ammonia + Hydrogen peroxide (R06740, EC 1.4.3.21). Catalysed by primary-amine oxidase: tynA (OLK001_21330).
- N-Acetyl-D-glucosamine <=> N-Acetyl-D-mannosamine (R01207, EC 5.1.3.8). Catalysed by N-acylglucosamine 2-epimerase: OLK001_27350.
- Uroporphyrinogen I <=> Coproporphyrinogen I. Uroporphyrinogen I <=> Coproporphyrinogen I + 4 CO2 (R04972, EC 4.1.1.37). Catalysed by uroporphyrinogen decarboxylase: hemE.
- Protoporphyrin <=> Magnesium protoporphyrin. ATP + Protoporphyrin + Magnesium cation + H2O <=> ADP + Orthophosphate + Magnesium protoporphyrin + 2 H+ (R03877, EC 6.6.1.1). Catalysed by magnesium chelatase subunit H: chlH (OLK001_16280), chlH2 (OLK001_19230).
- Magnesium protoporphyrin <=> Magnesium protoporphyrin monomethyl ester. S-Adenosyl-L-methionine + Magnesium protoporphyrin <=> S-Adenosyl-L-homocysteine + Magnesium protoporphyrin monomethyl ester (R04237, EC 2.1.1.11). Catalysed by magnesium-protoporphyrin O-methyltransferase: chlM (OLK001_13750).
- Protochlorophyllide <=> Chlorophyllide. Chlorophyllide + NADP+ <=> Protochlorophyllide + NADPH + H+ (R03845, EC 1.3.1.33). Catalysed by protochlorophyllide reductase: por (OLK001_24210).
- Chlorophyllide <=> Chlorophyll a. Chlorophyllide + Phytyl diphosphate <=> Chlorophyll a + Diphosphate (R06284, EC 2.5.1.62). Catalysed by chlorophyll/bacteriochlorophyll a synthase: chlG (OLK001_23150).
- Protochlorophyllide <=> Chlorophyllide. Chlorophyllide + Oxidized ferredoxin + 2 ADP + 2 Orthophosphate <=> Protochlorophyllide + Reduced ferredoxin + 2 ATP + 2 H2O (R06282, EC 1.3.7.7). Catalysed by light-independent protochlorophyllide reductase subunit L: chlL (OLK001_24090).
- Heme <=> Heme O. Heme + H2O + trans,trans-Farnesyl diphosphate <=> Heme O + Diphosphate (R07411, EC 2.5.1.141). Catalysed by heme o synthase: ctaB (OLK001_08570).
- Heme O <=> Heme A. Heme O + H2O + 2 Acceptor <=> Heme A + 2 Reduced acceptor (R07412, EC 1.17.99.9). Catalysed by heme a synthase: OLK001_08580.
- Hydroxyproline <=> L-1-Pyrroline-3-hydroxy-5-carboxylate. Hydroxyproline + NAD+ <=> L-1-Pyrroline-3-hydroxy-5-carboxylate + NADH + H+ (R03291, EC 1.5.1.2). Catalysed by pyrroline-5-carboxylate reductase: proC.
- Hydroxyproline <=> L-1-Pyrroline-3-hydroxy-5-carboxylate. Hydroxyproline + NADP+ <=> L-1-Pyrroline-3-hydroxy-5-carboxylate + NADPH + H+ (R03293, EC 1.5.1.2). Catalysed by pyrroline-5-carboxylate reductase: proC.
- UMP <=> Uridine. UMP + H2O <=> Uridine + Orthophosphate (R00963, EC 3.1.3.5). Catalysed by 5'/3'-nucleotidase: OLK001_00660; 5'-nucleotidase / UDP-sugar diphosphatase: OLK001_11460.
- Thiamin diphosphate <=> Thiamin triphosphate. Thiamin diphosphate + ADP <=> Thiamin triphosphate + AMP (R11319, EC 2.7.4.3). Catalysed by adenylate kinase: adk.
- L-Aspartate 4-semialdehyde <=> L-Homocysteine. Hydrogen sulfide + L-Aspartate 4-semialdehyde + 2 Reduced ferredoxin + 2 H+ <=> L-Homocysteine + H2O + 2 Oxidized ferredoxin (R12505, EC 2.8.1.16). Catalysed by L-aspartate semialdehyde sulfurtransferase ferredoxin: OLK001_28570.
- meso-2,6-Diaminoheptanedioate <=> UDP-N-acetylmuramoyl-L-alanyl-gamma-D-glutamyl-meso-2,6-diaminopimelate. ATP + UDP-N-acetylmuramoyl-L-alanyl-D-glutamate + meso-2,6-Diaminoheptanedioate <=> ADP + Orthophosphate + UDP-N-acetylmuramoyl-L-alanyl-gamma-D-glutamyl-meso-2,6-diaminopimelate (R02788, EC 6.3.2.13). Catalysed by UDP-N-acetylmuramoyl-L-alanyl-D-glutamate--2,6-diaminopimelate ligase: murE (OLK001_12810).
- UDP-N-acetylmuramoyl-L-alanyl-gamma-D-glutamyl-meso-2,6-diaminopimelate <=> UDP-N-acetylmuramoyl-L-alanyl-D-glutamyl-6-carboxy-L-lysyl-D-alanyl-D-alanine. ATP + UDP-N-acetylmuramoyl-L-alanyl-gamma-D-glutamyl-meso-2,6-diaminopimelate + D-Alanyl-D-alanine <=> ADP + Orthophosphate + UDP-N-acetylmuramoyl-L-alanyl-D-glutamyl-6-carboxy-L-lysyl-D-alanyl-D-alanine (R04617, EC 6.3.2.10). Catalysed by UDP-N-acetylmuramoyl-tripeptide--D-alanyl-D-alanine ligase: murF (OLK001_32400).
- Undecaprenyl-diphospho-N-acetylmuramoyl-L-alanyl-D-glutamyl-meso-2,6-diaminopimeloyl-D-alanyl-D-alanine <=> Undecaprenyl-diphospho-N-acetylmuramoyl-(N-acetylglucosamine)-L-alanyl-D-glutamyl-meso-2,6-diaminopimeloyl-D-alanyl-D-alanine. Undecaprenyl-diphospho-N-acetylmuramoyl-L-alanyl-D-glutamyl-meso-2,6-diaminopimeloyl-D-alanyl-D-alanine + UDP-N-acetyl-alpha-D-glucosamine <=> Undecaprenyl-diphospho-N-acetylmuramoyl-(N-acetylglucosamine)-L-alanyl-D-glutamyl-meso-2,6-diaminopimeloyl-D-alanyl-D-alanine + UDP (R05032, EC 2.4.1.227). Catalysed by UDP-N-acetylglucosamine--N-acetylmuramyl-(pentapeptide) pyrophosphoryl-undecaprenol N-acetylglucosamine transferase: murG (OLK001_05520).
- UDP-glucose <=> Sucrose. UDP-glucose + D-Fructose <=> UDP + Sucrose (R00806, EC 2.4.1.13). Catalysed by sucrose synthase: susA (OLK001_27370).
- 3-Indoleacetonitrile <=> Indole-3-acetate. 3-Indoleacetonitrile + 2 H2O <=> Indole-3-acetate + Ammonia (R03093, EC 3.5.5.1). Catalysed by nitrilase: OLK001_07980.
- 3-Hydroxyanthranilate <=> Cinnavalininate. 2 3-Hydroxyanthranilate + 4 Oxygen <=> Cinnavalininate + 2 Superoxide + 2 Hydrogen peroxide + 2 H+ (R02670, EC 1.11.1.21). Catalysed by catalase-peroxidase: katG.
- Nicotinate D-ribonucleotide <=> Nicotinate. Nicotinate D-ribonucleotide + Diphosphate + ADP + Orthophosphate <=> Nicotinate + 5-Phospho-alpha-D-ribose 1-diphosphate + ATP + H2O + H+ (R01724, EC 6.3.4.21). Catalysed by nicotinate phosphoribosyltransferase: OLK001_28820.
- Nicotinate D-ribonucleotide <=> Nicotinate D-ribonucleoside. Nicotinate D-ribonucleotide + H2O <=> Nicotinate D-ribonucleoside + Orthophosphate (R03346, EC 3.1.3.5). Catalysed by 5'/3'-nucleotidase: OLK001_00660; 5'-nucleotidase / UDP-sugar diphosphatase: OLK001_11460.
- NAD+ <=> NADP+. NADPH + NAD+ + H+ <=> NADP+ + NADH + H+ (R13176, EC 7.1.1.1). Catalysed by proton-translocating NAD(P)+ transhydrogenase subunit beta: pntB (OLK001_20730).
- dGDP <=> dGTP. dGTP + Pyruvate <=> dGDP + Phosphoenolpyruvate (R01858, EC 2.7.1.40). Catalysed by pyruvate kinase: OLK001_21300.
- dCDP <=> dCMP. ATP + dCMP <=> ADP + dCDP (R01665, EC 2.7.4.25). Catalysed by pantoate ligase / CMP/dCMP kinase: panC.
- Indole <=> L-Tryptophan. L-Serine + Indole <=> L-Tryptophan + H2O (R00674, EC 4.2.1.20). Catalysed by tryptophan synthase alpha chain: trpA; tryptophan synthase beta chain: trpB.
- Pyridoxal phosphate <=> Pyridoxamine phosphate. Pyridoxamine phosphate + H2O + Oxygen <=> Pyridoxal phosphate + Ammonia + Hydrogen peroxide (R00277, EC 1.4.3.5). Catalysed by pyridoxamine 5'-phosphate oxidase: OLK001_12900, pdxH_1, pdxH_2.
- O-Phospho-L-serine <=> L-Cysteine. O-Phospho-L-serine + Hydrogen sulfide <=> L-Cysteine + Orthophosphate (R07274, EC 2.5.1.47). Catalysed by cysteine synthase: OLK001_11300, cysK.
- Thymidine <=> dTMP. dTMP + H2O <=> Thymidine + Orthophosphate (R01569, EC 3.1.3.5). Catalysed by 5'/3'-nucleotidase: OLK001_00660; 5'-nucleotidase / UDP-sugar diphosphatase: OLK001_11460.
- Urea <=> HCO3-. Urea + 2 H2O <=> HCO3- + 2 Ammonia (R13420, EC 3.5.1.5). Catalysed by urease subunit alpha: ureC (OLK001_07780); urease subunit beta: ureB (OLK001_07720); urease subunit gamma: ureA (OLK001_07730).
- HCO3- <=> CO2. HCO3- + H+ <=> CO2 + H2O (R10092, EC 4.2.1.1). Catalysed by carbonic anhydrase: OLK001_22860.
- Starch <=> Cyclomaltodextrin (R11260, EC 2.4.1.19). Catalysed by cyclomaltodextrin glucanotransferase: OLK001_07700.
- Tyramine <=> 4-Hydroxyphenylacetaldehyde. Tyramine + H2O + Oxygen <=> 4-Hydroxyphenylacetaldehyde + Ammonia + Hydrogen peroxide (R02382, EC 1.4.3.21). Catalysed by primary-amine oxidase: tynA.
- 1,3-Diaminopropane <=> 3-Aminopropanal. 1,3-Diaminopropane + Oxygen + H2O <=> 3-Aminopropanal + Ammonia + Hydrogen peroxide (R03139, EC 1.4.3.21). Catalysed by primary-amine oxidase: tynA.
- Dopamine <=> 3,4-Dihydroxyphenylacetaldehyde. Dopamine + H2O + Oxygen <=> 3,4-Dihydroxyphenylacetaldehyde + Ammonia + Hydrogen peroxide (R04300, EC 1.4.3.21). Catalysed by primary-amine oxidase: tynA.
- N-Methylputrescine <=> 1-Methylpyrrolinium. N-Methylputrescine + Oxygen + H+ <=> 1-Methylpyrrolinium + Hydrogen peroxide + Ammonia (R04027, EC 1.4.3.21). Catalysed by primary-amine oxidase: tynA.
- L-Glutamate 5-semialdehyde <=> L-Glutamate. L-Glutamate 5-semialdehyde + NAD+ + H2O <=> L-Glutamate + NADH + H+ (R00245, EC 1.2.1.88). Catalysed by RHH-type transcriptional regulator, proline utilization regulon repressor / proline dehydrogenase / delta 1-pyrroline-5-carboxylate dehydrogenase: putA.
- 3'-Phosphoadenylyl sulfate <=> Adenylyl sulfate. 3'-Phosphoadenylyl sulfate + H2O <=> Adenylyl sulfate + Orthophosphate (R00508, EC 3.1.3.7). Catalysed by 3'(2'), 5'-bisphosphate nucleotidase: OLK001_28470.
- 1,2-Diacyl-sn-glycerol <=> 3-D-Glucosyl-1,2-diacylglycerol. UDP-glucose + 1,2-Diacyl-sn-glycerol <=> UDP + 3-D-Glucosyl-1,2-diacylglycerol (R02689, EC 2.4.1.336). Catalysed by 1,2-diacylglycerol 3-beta-glucosyltransferase: OLK001_16160.
- Glutathione <=> Cys-Gly. Glutathione + H2O <=> Cys-Gly + L-Glutamate (R00494, EC 3.4.19.13). Catalysed by gamma-glutamyltranspeptidase / glutathione hydrolase: ggt (OLK001_04670).
- Cys-Gly <=> Glycine + L-Cysteine. Cys-Gly + H2O <=> L-Cysteine + Glycine (R00899, EC 3.4.11.1). Catalysed by leucyl aminopeptidase: OLK001_07800.
- Glutathione <=> (5-L-Glutamyl)-L-amino acid. Glutathione + L-Amino acid <=> Cys-Gly + (5-L-Glutamyl)-L-amino acid (R01262, EC 2.3.2.2). Catalysed by gamma-glutamyltranspeptidase / glutathione hydrolase: ggt.
- R-S-Glutathione <=> R-S-Cysteinylglycine. R-S-Glutathione + H2O <=> R-S-Cysteinylglycine + L-Glutamate (R03916, EC 2.3.2.2). Catalysed by gamma-glutamyltranspeptidase / glutathione hydrolase: ggt.
- R-S-Cysteinylglycine <=> S-Substituted L-cysteine. R-S-Cysteinylglycine + H2O <=> S-Substituted L-cysteine + Glycine (R04951, EC 3.4.11.1). Catalysed by leucyl aminopeptidase: OLK001_07800.
- Nitrile <=> Ammonia. Nitrile + 2 H2O <=> Carboxylate + Ammonia (R00540, EC 3.5.5.1). Catalysed by nitrilase: OLK001_07980.
- Acyl-[acyl-carrier protein] <=> trans-2,3-Dehydroacyl-[acyl-carrier protein]. Acyl-[acyl-carrier protein] + NADP+ <=> trans-2,3-Dehydroacyl-[acyl-carrier protein] + NADPH + H+ (R01404, EC 1.3.1.10). Catalysed by enoyl-[acyl-carrier protein] reductase I: OLK001_20880.
- Cob(I)alamin <=> Cobamide coenzyme. ATP + Cob(I)alamin <=> Triphosphate + Cobamide coenzyme (R01492, EC 2.5.1.17). Catalysed by cob(I)alamin adenosyltransferase: cobO.
- Deoxycytidine <=> dCMP. dCMP + H2O <=> Deoxycytidine + Orthophosphate (R01664, EC 3.1.3.5). Catalysed by 5'/3'-nucleotidase: OLK001_00660; 5'-nucleotidase / UDP-sugar diphosphatase: OLK001_11460.
- Pyridoxal <=> Pyridoxamine. Pyridoxamine + H2O + Oxygen <=> Pyridoxal + Ammonia + Hydrogen peroxide (R01710, EC 1.4.3.5). Catalysed by pyridoxamine 5'-phosphate oxidase: OLK001_12900, pdxH_1, pdxH_2.
- Pyridoxal <=> Pyridoxine. Pyridoxine + Oxygen <=> Pyridoxal + Hydrogen peroxide (R01711, EC 1.4.3.5). Catalysed by pyridoxamine 5'-phosphate oxidase: OLK001_12900, pdxH_1, pdxH_2.
- (R)-S-Lactoylglutathione <=> (R)-Lactate. (R)-S-Lactoylglutathione + H2O <=> Glutathione + (R)-Lactate (R01736, EC 3.1.2.6). Catalysed by hydroxyacylglutathione hydrolase: OLK001_10650.
- Nicotinamide-beta-riboside <=> Nicotinamide D-ribonucleotide. Nicotinamide D-ribonucleotide + H2O <=> Nicotinamide-beta-riboside + Orthophosphate (R02323, EC 3.1.3.5). Catalysed by 5'/3'-nucleotidase: OLK001_00660; 5'-nucleotidase / UDP-sugar diphosphatase: OLK001_11460.
- Deoxyuridine <=> dUMP. dUMP + H2O <=> Deoxyuridine + Orthophosphate (R02102, EC 3.1.3.5). Catalysed by 5'/3'-nucleotidase: OLK001_00660; 5'-nucleotidase / UDP-sugar diphosphatase: OLK001_11460.
- 2-Deoxy-D-ribose 5-phosphate <=> D-Glyceraldehyde 3-phosphate. 2-Deoxy-D-ribose 5-phosphate <=> D-Glyceraldehyde 3-phosphate + Acetaldehyde (R01066, EC 4.1.2.4). Catalysed by deoxyribose-phosphate aldolase: OLK001_26110.
- 3-Oxoacyl-[acyl-carrier protein] <=> (3R)-3-Hydroxyacyl-[acyl-carrier protein]. (3R)-3-Hydroxyacyl-[acyl-carrier protein] + NADP+ <=> 3-Oxoacyl-[acyl-carrier protein] + NADPH + H+ (R02767, EC 1.1.1.100). Catalysed by 3-oxoacyl-[acyl-carrier protein] reductase: OLK001_23830.
- UDP-N-acetylmuramoyl-L-alanine <=> UDP-N-acetylmuramoyl-L-alanyl-D-glutamate. ATP + UDP-N-acetylmuramoyl-L-alanine + D-Glutamate <=> ADP + Orthophosphate + UDP-N-acetylmuramoyl-L-alanyl-D-glutamate (R02783, EC 6.3.2.9). Catalysed by UDP-N-acetylmuramoylalanine--D-glutamate ligase: murD (OLK001_29830).
- UDP-N-acetylmuramoyl-L-alanyl-gamma-D-glutamyl-L-lysine <=> UDPMurNAc(oyl-L-Ala-D-gamma-Glu-L-Lys-D-Ala-D-Ala). ATP + UDP-N-acetylmuramoyl-L-alanyl-gamma-D-glutamyl-L-lysine + D-Alanyl-D-alanine <=> ADP + Orthophosphate + UDPMurNAc(oyl-L-Ala-D-gamma-Glu-L-Lys-D-Ala-D-Ala) (R04573, EC 6.3.2.10). Catalysed by UDP-N-acetylmuramoyl-tripeptide--D-alanyl-D-alanine ligase: murF.
- MurAc(oyl-L-Ala-D-gamma-Glu-L-Lys-D-Ala-D-Ala)-diphospho-undecaprenol <=> Undecaprenyl-diphospho-N-acetylmuramoyl-(N-acetylglucosamine)-L-alanyl-gamma-D-glutamyl-L-lysyl-D-alanyl-D-alanine. MurAc(oyl-L-Ala-D-gamma-Glu-L-Lys-D-Ala-D-Ala)-diphospho-undecaprenol + UDP-N-acetyl-alpha-D-glucosamine <=> Undecaprenyl-diphospho-N-acetylmuramoyl-(N-acetylglucosamine)-L-alanyl-gamma-D-glutamyl-L-lysyl-D-alanyl-D-alanine + UDP (R05662, EC 2.4.1.227). Catalysed by UDP-N-acetylglucosamine--N-acetylmuramyl-(pentapeptide) pyrophosphoryl-undecaprenol N-acetylglucosamine transferase: murG.
- UDP-N-acetylmuramoyl-L-alanine <=> UDP-N-acetylmuramate. ATP + UDP-N-acetylmuramate + L-Alanine <=> ADP + Orthophosphate + UDP-N-acetylmuramoyl-L-alanine (R03193, EC 6.3.2.8). Catalysed by UDP-N-acetylmuramate--alanine ligase: murC (OLK001_00200).
- 3'-AMP <=> Adenosine. 3'-AMP + H2O <=> Adenosine + Orthophosphate (R01562, EC 3.1.3.6). Catalysed by 5'/3'-nucleotidase: OLK001_00660.
- 3'-UMP <=> Uridine. 3'-UMP + H2O <=> Uridine + Orthophosphate (R01877, EC 3.1.3.6). Catalysed by 5'/3'-nucleotidase: OLK001_00660.
- Cyanate <=> Carbamate. Cyanate + H+ + HCO3- <=> CO2 + Carbamate (R03546, EC 4.2.1.104). Catalysed by cyanate lyase: cynS (OLK001_17150).
- Carbamate <=> Carbamoyl phosphate. ATP + Carbamate <=> ADP + Carbamoyl phosphate (R01395, EC 6.3.5.5). Catalysed by carbamoyl-phosphate synthase large subunit: pyrA.
- L-Selenocysteine <=> L-Alanine + Hydrogen selenide. L-Selenocysteine + Reduced acceptor <=> Hydrogen selenide + L-Alanine + Acceptor (R03599, EC 4.4.1.16). Catalysed by cysteine desulfurase / selenocysteine lyase: sufS (OLK001_11510).
- Aminoacetone <=> Methylglyoxal. Aminoacetone + H2O + Oxygen <=> Methylglyoxal + Ammonia + Hydrogen peroxide (R02529, EC 1.4.3.21). Catalysed by primary-amine oxidase: tynA.
- 3'-CMP <=> Cytidine. 3'-CMP + H2O <=> Cytidine + Orthophosphate (R02370, EC 3.1.3.6). Catalysed by 5'/3'-nucleotidase: OLK001_00660.
- Selenohomocysteine <=> L-Selenomethionine. Selenohomocysteine + 5-Methyltetrahydropteroyltri-L-glutamate <=> L-Selenomethionine + Tetrahydropteroyltri-L-glutamate (R09365, EC 2.1.1.13). Catalysed by 5-methyltetrahydrofolate--homocysteine methyltransferase: metH.
- L-Selenomethionine <=> Selenomethionyl-tRNA(Met). ATP + L-Selenomethionine + tRNA(Met) <=> AMP + Diphosphate + Selenomethionyl-tRNA(Met) (R04773, EC 6.1.1.10). Catalysed by methionyl-tRNA synthetase: metS (OLK001_27500).
- Guanosine 3'-phosphate <=> Guanosine. Guanosine 3'-phosphate + H2O <=> Guanosine + Orthophosphate (R02148, EC 3.1.3.6). Catalysed by 5'/3'-nucleotidase: OLK001_00660.
- Cobalt-precorrin 3 <=> Cobalt-precorrin 4. Cobalt-precorrin 3 + S-Adenosyl-L-methionine <=> Cobalt-precorrin 4 + S-Adenosyl-L-homocysteine (R05809, EC 2.1.1.131). Catalysed by cobalt-precorrin 5A hydrolase / cobalt-factor III methyltransferase / precorrin-3B C17-methyltransferase: cobJ.
- Chlorophyll b <=> Chlorophyllide b. Chlorophyllide b + Phytyl diphosphate <=> Chlorophyll b + Diphosphate (R09067, EC 2.5.1.62). Catalysed by chlorophyll/bacteriochlorophyll a synthase: chlG.
- (S)-2-Aminobutanoate <=> 2-Oxobutanoate. (S)-2-Aminobutanoate + 2-Oxoglutarate <=> 2-Oxobutanoate + L-Glutamate (R10991, EC 2.6.1.42). Catalysed by branched-chain amino acid aminotransferase: OLK001_17780.
- Acyl-[acyl-carrier protein] <=> Acyl phosphate. Acyl-[acyl-carrier protein] + Orthophosphate <=> Acyl phosphate + Acyl-carrier protein (R12240, EC 2.3.1.274). Catalysed by phosphate acyltransferase: plsX (OLK001_03960).
- Magnesium protoporphyrin monomethyl ester + S-Adenosyl-L-methionine + H2O <=> 13(1)-Hydroxy-magnesium-protoporphyrin IX 13-monomethyl ester + 5'-Deoxyadenosine + L-Methionine (R06268, EC 1.21.98.3). Catalysed by anaerobic magnesium-protoporphyrin IX monomethyl ester cyclase: bchE (OLK001_24860).
- 13(1)-Hydroxy-magnesium-protoporphyrin IX 13-monomethyl ester + S-Adenosyl-L-methionine <=> 13(1)-Oxo-magnesium-protoporphyrin IX 13-monomethyl ester + 5'-Deoxyadenosine + L-Methionine (R06269, EC 1.21.98.3). Catalysed by anaerobic magnesium-protoporphyrin IX monomethyl ester cyclase: bchE.
- 13(1)-Oxo-magnesium-protoporphyrin IX 13-monomethyl ester + S-Adenosyl-L-methionine <=> Divinylprotochlorophyllide + 5'-Deoxyadenosine + L-Methionine (R06270, EC 1.21.98.3). Catalysed by anaerobic magnesium-protoporphyrin IX monomethyl ester cyclase: bchE.

[Other genes on the map]
- apcA (OLK001_06960): allophycocyanin alpha subunit [K02092]
- apcB (OLK001_06970): allophycocyanin beta subunit [K02093]
- apcF (OLK001_32550): phycobilisome core component [K02097]
- atpI (OLK001_26210): F-type H+-transporting ATPase subunit a [K02108]
- atpG (OLK001_26230): F-type H+-transporting ATPase subunit b [K02109]
- atpF (OLK001_26240): F-type H+-transporting ATPase subunit b [K02109]
- atpA (OLK001_26260): F-type H+/Na+-transporting ATPase subunit alpha [K02111; EC 7.1.2.2, 7.2.2.1]
- atpD (OLK001_26250): F-type H+-transporting ATPase subunit delta [K02113]
- atpE (OLK001_13780): F-type H+-transporting ATPase subunit epsilon [K02114]
- atpC (OLK001_26270): F-type H+-transporting ATPase subunit gamma [K02115]
- ctaDI (OLK001_16180): cytochrome c oxidase subunit I [K02274; EC 7.1.1.9]
- ctaDII (OLK001_30010): cytochrome c oxidase subunit I [K02274; EC 7.1.1.9]
- ctaCI (OLK001_16170): cytochrome c oxidase subunit II [K02275; EC 7.1.1.9]
- ctaC (OLK001_22150): cytochrome c oxidase subunit II [K02275; EC 7.1.1.9]
- ctaEII (OLK001_01010): cytochrome c oxidase subunit III [K02276; EC 7.1.1.9]
- ctaEI (OLK001_16190): cytochrome c oxidase subunit III [K02276; EC 7.1.1.9]
- cpcA (OLK001_29310): phycocyanin alpha chain [K02284]
- cpcB (OLK001_29300): phycocyanin beta chain [K02285]
- cpcC1_1 (OLK001_29320): phycocyanin-associated rod linker protein [K02286]
- cpcC1_2 (OLK001_29330): phycocyanin-associated rod linker protein [K02286]
- cpcD (OLK001_29340): phycocyanin-associated, rod [K02287]
- cpcG1 (OLK001_32280): phycobilisome rod-core linker protein [K02290]
- petA (OLK001_22240): apocytochrome f [K02634]
- petB (OLK001_30120): cytochrome b6 [K02635]
- petD (OLK001_30130): cytochrome b6-f complex subunit 4 [K02637]
- petE (OLK001_32530): plastocyanin [K02638]
- petF (OLK001_26840): ferredoxin I, essential for growth [K02639]
- petH (OLK001_06250): ferredoxin--NADP+ reductase [K02641; EC 1.18.1.2]
- psaD (OLK001_28750): photosystem I subunit II [K02692]
- psaE (OLK001_32190): photosystem I subunit IV [K02693]
- psaF (OLK001_12860): photosystem I subunit III [K02694]
- psaK (OLK001_14610): photosystem I subunit X [K02698]
- psaK1 (OLK001_31700): photosystem I subunit X [K02698]
- psaL (OLK001_21950): photosystem I subunit XI [K02699]
- psbB (OLK001_28010): photosystem II CP47 chlorophyll apoprotein [K02704]
- psbC (OLK001_19770): photosystem II CP43 chlorophyll apoprotein [K02705]
- psbE (OLK001_12660): photosystem II cytochrome b559 subunit alpha [K02707]
- psbH (OLK001_21760): photosystem II PsbH protein [K02709]
- psbK (OLK001_03920): photosystem II PsbK protein [K02712]
- psbO (OLK001_03700): photosystem II oxygen-evolving enhancer protein 1 [K02716]
- psbP2 (OLK001_09480): photosystem II oxygen-evolving enhancer protein 2 [K02717]
- psbU (OLK001_14890): photosystem II PsbU protein [K02719]
- psbV (OLK001_03390): photosystem II cytochrome c550 [K02720]
- psbZ (OLK001_08600): photosystem II PsbZ protein [K02724]
- OLK001_08550: penicillin-binding protein [K03587; EC 3.4.16.4]
- pbpB (OLK001_32830): penicillin-binding protein 1C [K05367; EC 2.4.99.28]
- psb27 (OLK001_09910): photosystem II Psb27 protein [K08902]
- psb28 (OLK001_06470): photosystem II 13kDa protein [K08903]
- psb28-2 (OLK001_28020): photosystem II Psb28-2 protein [K08904]

[Modules complete in this genome]
- Lysine biosynthesis, DAP aminotransferase pathway, aspartate => lysine (M00527)
- Valine/isoleucine biosynthesis, pyruvate => valine / 2-oxobutanoate => isoleucine (M00019)
- Cysteine biosynthesis, serine => cysteine (M00021)
- Tryptophan biosynthesis, chorismate => tryptophan (M00023)
- Ornithine biosynthesis, glutamate => ornithine (M00028)
- De novo purine biosynthesis, PRPP + glutamine => IMP (M00048)
- Adenine ribonucleotide biosynthesis, IMP => ADP,ATP (M00049)
- beta-Oxidation, acyl-CoA synthesis (M00086)
- NAD(P)H:quinone oxidoreductase, chloroplasts and cyanobacteria (M00145)
- Citrate cycle, first carbon oxidation, oxaloacetate => 2-oxoglutarate (M00010)
- Glycolysis, core module involving three-carbon compounds (M00002)
- Glycolysis (Embden-Meyerhof pathway), glucose => pyruvate (M00001)
- Pentose phosphate pathway, non-oxidative phase, fructose-6P => ribose-5P (M00007)
- Proline biosynthesis, glutamate => proline (M00015)
- Heme biosynthesis, plants and bacteria, glutamate => heme (M00121)
- C5 isoprenoid biosynthesis, non-mevalonate pathway (M00096)
- Assimilatory sulfate reduction, sulfate => H2S (M00176)
- Cytochrome c oxidase, prokaryotes (M00155)
- Assimilatory nitrate reduction, nitrate => ammonia (M00531)
- Isoleucine biosynthesis, threonine => 2-oxobutanoate => isoleucine (M00570)
- F-type ATPase, prokaryotes and chloroplasts (M00157)
- Phosphate acetyltransferase-acetate kinase pathway, acetyl-CoA => acetate (M00579)
- Leucine biosynthesis, 2-oxoisovalerate => 2-oxoisocaproate (M00432)
- Fatty acid biosynthesis, elongation (M00083)
- Photosystem II (M00161)
- Arginine biosynthesis, ornithine => arginine (M00844)
- dTDP-L-Rha biosynthesis, Glc-1P => dTDP-L-Rha (M00793)
- Glycogen biosynthesis, glucose-1P => glycogen/starch (M00854)
- Lipoic acid biosynthesis, plants and bacteria, octanoyl-ACP => dihydrolipoyl-E2/H (M00881)
- Proline degradation, proline => glutamate (M00970)
- Phylloquinone biosynthesis, chorismate (+ phytyl-PP) => phylloquinol (M00932)
- UDP-GlcNAc biosynthesis, prokaryotes, Fru-6P => UDP-GlcNAc (M00909)
- UDP-MurNAc biosynthesis, Fru-6P => UDP-MurNAc (M00995)
- PreQ1 biosynthesis, GTP => 7-Aminomethyl-7-deazaguanine (M00988)
- Ornithine-ammonia cycle (M00978)
- Zeaxanthin biosynthesis, lycopene => beta-carotene => zeaxanthin (M01045)
- GDP-Man biosynthesis, Fru-6P => GDP-Man (M01000)
